One subsystem of AGORA 1.03 Flavonifractor plautii ATCC 29863, a genome-scale metabolic model of Flavonifractor plautii ATCC 29863: 140 reactions and 18 genes.

1. 14-methyl-hexa-decanoyl-ACP[acyl-carrier-protein] transferase
   14-methyl-hexa-decanoyl-ACP + Coenzyme A <-> acyl carrier protein + fa12coa,Anteiso-C17:0 CoA Anteisoheptadecanoyl-CoA  (cytosol)
   Genes: g.26645.CDS.421

2. 2-methylbutanoyl-CoA[acyl-carrier-protein] transferase
   2-methylbutanoyl-CoA(4-) + acyl carrier protein <-> 2-methylbutanoyl-ACP,2-methylbutyryl-ACP + Coenzyme A  (cytosol)
   Genes: g.26645.CDS.421

3. 12-methyl-tetra-decanoyl-ACP[acyl-carrier-protein] transferase
   12-methyl-tetra-decanoyl-ACP + Coenzyme A <-> acyl carrier protein + fa4coa,Anteiso-C15:0 CoA Anteisopentadecanoyl-CoA  (cytosol)
   Genes: g.26645.CDS.421

4. 2-methylpropionyl-CoA[acyl-carrier-protein] transferase
   acyl carrier protein + isobutyryl-CoA(4-) <-> 2-methylpropionyl-ACP,isobutyryl-ACP + Coenzyme A  (cytosol)
   Genes: g.26645.CDS.421

5. 14-methyl-pentadecanoyl-ACP[acyl-carrier-protein] transferase
   14-methyl-pentadecanoyl-ACP + Coenzyme A <-> acyl carrier protein + fa6coa,Iso-C16:0 CoA Isohexadecanoyl-CoA  (cytosol)
   Genes: g.26645.CDS.421

6. 15-methyl-hexa-decanoyl-ACP[acyl-carrier-protein] transferase
   15-methyl-hexa-decanoyl-ACP + Coenzyme A <-> acyl carrier protein + fa11coa, Iso-C17:0 CoA Isoheptadecanoyl-CoA  (cytosol)
   Genes: g.26645.CDS.421

7. 13-methyl-tetra-decanoyl-ACP[acyl-carrier-protein] transferase
   13-methyl-tetra-decanoyl-ACP + Coenzyme A <-> acyl carrier protein + fa3coa,Iso-C15:0 CoA Isopentadecanoyl-CoA  (cytosol)
   Genes: g.26645.CDS.421

8. 12-methyl-tridecanoyl-ACP[acyl-carrier-protein] transferase
   12-methyl-tridecanoyl-ACP + Coenzyme A <-> acyl carrier protein + fa1coa,Iso-C14:0 CoA Isotetradecanoyl-CoA  (cytosol)
   Genes: g.26645.CDS.421

9. 3-methylbutanoyl-CoA[acyl-carrier-protein] transferase
   acyl carrier protein + Isovaleryl-CoA <-> 3-methylbutanoyl-ACP,isovaleryl-ACP + Coenzyme A  (cytosol)
   Genes: g.26645.CDS.421

10. hexadecanoyl-ACP[acyl-carrier-protein] transferase
   Coenzyme A + Palmitoyl-ACP (n-C16:0ACP) <-> acyl carrier protein + Palmitoyl-CoA (n-C16:0CoA)  (cytosol)
   Genes: g.26645.CDS.421

11. stearyl-ACP[acyl-carrier-protein] transferase
   Coenzyme A + Octadecanoyl-ACP (n-C18:0ACP) <-> acyl carrier protein + Stearoyl-CoA (n-C18:0CoA)  (cytosol)
   Genes: g.26645.CDS.421

12. tetradecanoyl-ACP[acyl-carrier-protein] transferase
   Coenzyme A + Myristoyl-ACP (n-C14:0ACP) <-> acyl carrier protein + Tetradecanoyl-CoA (n-C14:0CoA)  (cytosol)
   Genes: g.26645.CDS.421

13. myristoyl-1-acylglycerol-3-phosphate O-acyltransferase
   1-tetradecanoyl-sn-glycerol 3-phosphate + Tetradecanoyl-CoA (n-C14:0CoA) -> Coenzyme A + 1,2-ditetradecanoyl-sn-glycerol 3-phosphate  (cytosol)
   Genes: g.26645.CDS.258

14. CDP-diacylglycerol synthetase (n-C14:0), EC 2.7.7.41
   CTP + proton + 1,2-ditetradecanoyl-sn-glycerol 3-phosphate -> CDP-1,2-ditetradecanoylglycerol + Diphosphate  (cytosol)
   Genes: g.26645.CDS.3275

15. Phosphatidylglycerol synthase (n-C14:0)
   CDP-1,2-ditetradecanoylglycerol + Glycerol 3-phosphate -> CMP + proton + Phosphatidylglycerophosphate (ditetradecanoyl, n-C14:0)  (cytosol)
   Genes: g.26645.CDS.2185 or g.26645.CDS.600

16. stearoyl-1-acylglycerol-3-phosphate O-acyltransferase
   1-octadecanoyl-sn-glycerol 3-phosphate + Stearoyl-CoA (n-C18:0CoA) -> Coenzyme A + 1,2-dioctadecanoyl-sn-glycerol 3-phosphate  (cytosol)
   Genes: g.26645.CDS.258

17. CDP-diacylglycerol synthetase (n-C18:0), EC 2.7.7.41
   CTP + proton + 1,2-dioctadecanoyl-sn-glycerol 3-phosphate -> CDP-1,2-dioctadecanoylglycerol + Diphosphate  (cytosol)
   Genes: g.26645.CDS.3275

18. Phosphatidylglycerol synthase (n-C18:0), EC 2.7.8.5
   CDP-1,2-dioctadecanoylglycerol + Glycerol 3-phosphate -> CMP + proton + Phosphatidylglycerophosphate (dioctadecanoyl, n-C18:0)  (cytosol)
   Genes: g.26645.CDS.2185 or g.26645.CDS.600

19. phosphatidylglycerol phosphate phosphatase (n-C18:0), EC 3.1.3.27
   Water + Phosphatidylglycerophosphate (dioctadecanoyl, n-C18:0) -> Phosphatidylglycerol (dioctadecanoyl, n-C18:0) + hydrogenphosphate  (cytosol)
   Genes: unknown gene

20. stearoyl-cardiolipin synthase
   2 Phosphatidylglycerol (dioctadecanoyl, n-C18:0) <-> cardiolipin (tetraoctadecanoyl, n-C18:0) + Glycerol  (cytosol)
   Genes: g.26645.CDS.1924

21. myristoyl-cardiolipin synthase
   2 Phosphatidylglycerol (ditetradecanoyl, n-C14:0) <-> cardiolipin (tetratetradecanoyl, n-C14:0) + Glycerol  (cytosol)
   Genes: g.26645.CDS.1924

22. palmitoyl-cardiolipin synthase
   2 Phosphatidylglycerol (dihexadecanoyl, n-C16:0) <-> cardiolipin (tetrahexadecanoyl, n-C16:0) + Glycerol  (cytosol)
   Genes: g.26645.CDS.1924

23. anteisopentadecanoyl-cardiolipin synthase
   2 Phosphatidylglycerol (12-methyl-tetradecanoyl, anteiso-C15) <-> cardiolipin (12-methyl-tetradecanoyl, anteiso-C15) + Glycerol  (cytosol)
   Genes: g.26645.CDS.1924

24. anteisoheptadecanoyl-cardiolipin synthase
   2 Phosphatidylglycerol (14-methyl-hexadecanoyl, anteiso-C17) <-> cardiolipin (14-methyl-hexadecanoyl, anteiso-C17) + Glycerol  (cytosol)
   Genes: g.26645.CDS.1924

25. isotetradecanoyl-cardiolipin synthase
   2 Phosphatidylglycerol (12-methyltridecanoyl, iso-C14) <-> cardiolipin (12-methyl-tridecanoyl, iso-C14) + Glycerol  (cytosol)
   Genes: g.26645.CDS.1924

26. isopentadecanoyl-cardiolipin synthase
   2 Phosphatidylglycerol (13-methyltetradecanoyl, iso-C15) <-> cardiolipin (13-methyl-tetradecanoyl, iso-C15) + Glycerol  (cytosol)
   Genes: g.26645.CDS.1924

27. isohexadecanoyl-cardiolipin synthase
   2 Phosphatidylglycerol (14-methylpentadecanoyl, iso-C16) <-> cardiolipin (14-methyl-pentadecanoyl, iso-C16) + Glycerol  (cytosol)
   Genes: g.26645.CDS.1924

28. isoheptadecanoyl-cardiolipin synthase
   2 Phosphatidylglycerol (15-methyl-hexadecanoyl, iso-C17) <-> cardiolipin (15-methyl-hexadecanoyl, iso-C17) + Glycerol  (cytosol)
   Genes: g.26645.CDS.1924

29. Glycerol dehydrogenase, EC 1.1.1.6
   Glycerol + Nicotinamide adenine dinucleotide -> glycerone + proton + Nicotinamide adenine dinucleotide - reduced  (cytosol)
   Genes: (g.26645.CDS.98 or g.26645.CDS.2700 or g.26645.CDS.3147) or (g.26645.CDS.98 or g.26645.CDS.2700 or g.26645.CDS.3147)

30. Glycerol Kinase, EC 2.7.1.30
   ATP + Glycerol -> ADP + Glycerol 3-phosphate + proton  (cytosol)
   Genes: g.26645.CDS.1781

31. glycerol-3-phosphate acyltransferase (C12:0), EC 2.3.1.15
   Dodecanoyl-ACP (n-C12:0ACP) + Glycerol 3-phosphate -> 1-acyl-sn-glycerol 3-phosphate(2-) + acyl carrier protein  (cytosol)
   Genes: g.26645.CDS.3327 and g.26645.CDS.1736

32. 1-tetradecanoyl-sn-glycerol 3-phosphate O-acyltransferase (n-C12:0), EC 2.3.1.51
   1-acyl-sn-glycerol 3-phosphate(2-) + Dodecanoyl-ACP (n-C12:0ACP) -> acyl carrier protein + 1,2-didodecanoyl-sn-glycerol 3-phosphate  (cytosol)
   Genes: g.26645.CDS.258

33. CDP-diacylglycerol synthetase (n-C12:0), EC 2.7.7.41
   CTP + proton + 1,2-didodecanoyl-sn-glycerol 3-phosphate -> CDP-1,2-didodecanoylglycerol + Diphosphate  (cytosol)
   Genes: g.26645.CDS.3275

34. Phosphatidylglycerol synthase (n-C12:0), EC 2.7.8.5
   CDP-1,2-didodecanoylglycerol + Glycerol 3-phosphate -> CMP + proton + Phosphatidylglycerophosphate (didodecanoyl, n-C12:0)  (cytosol)
   Genes: g.26645.CDS.600 or g.26645.CDS.2185

35. Lysophospholipase L1 (2-acylglycerophosphotidate, n-C12:0)
   1-acyl-sn-glycerol 3-phosphate(2-) + Water -> laurate + Glycerol 3-phosphate + proton  (cytosol)
   Genes: g.26645.CDS.2974

36. glycerol-3-phosphate acyltransferase (C14:0), EC 2.3.1.15
   Glycerol 3-phosphate + Myristoyl-ACP (n-C14:0ACP) -> 1-tetradecanoyl-sn-glycerol 3-phosphate + acyl carrier protein  (cytosol)
   Genes: g.26645.CDS.3327 and g.26645.CDS.1736

37. 1-tetradecanoyl-sn-glycerol 3-phosphate O-acyltransferase (n-C14:0), EC 2.3.1.51
   1-tetradecanoyl-sn-glycerol 3-phosphate + Myristoyl-ACP (n-C14:0ACP) -> acyl carrier protein + 1,2-ditetradecanoyl-sn-glycerol 3-phosphate  (cytosol)
   Genes: g.26645.CDS.258

38. Lysophospholipase L1 (2-acylglycerophosphotidate, n-C14:0)
   1-tetradecanoyl-sn-glycerol 3-phosphate + Water -> Glycerol 3-phosphate + proton + tetradecanoate (n-C14:0)  (cytosol)
   Genes: g.26645.CDS.2974

39. glycerol-3-phosphate acyltransferase (C14:1), EC 2.3.1.15
   Glycerol 3-phosphate + cis-tetradec-7-enoyl-[acyl-carrier protein] (n-C14:1) -> 1-tetradec-7-enoyl-sn-glycerol 3-phosphate + acyl carrier protein  (cytosol)
   Genes: g.26645.CDS.3327 and g.26645.CDS.1736

40. 1-tetradec-7-enoyl-sn-glycerol 3-phosphate O-acyltransferase (n-C14:1), EC 2.3.1.51
   1-tetradec-7-enoyl-sn-glycerol 3-phosphate + cis-tetradec-7-enoyl-[acyl-carrier protein] (n-C14:1) -> acyl carrier protein + 1,2-ditetradec-7-enoyl-sn-glycerol 3-phosphate  (cytosol)
   Genes: g.26645.CDS.258

41. CDP-diacylglycerol synthetase (n-C14:1), EC 2.7.7.41
   CTP + proton + 1,2-ditetradec-7-enoyl-sn-glycerol 3-phosphate -> CDP-1,2-ditetradec-7-enoylglycerol + Diphosphate  (cytosol)
   Genes: g.26645.CDS.3275

42. Phosphatidylglycerol synthase (n-C14:1)
   CDP-1,2-ditetradec-7-enoylglycerol + Glycerol 3-phosphate -> CMP + proton + Phosphatidylglycerophosphate (ditetradec-7-enoyl, n-C14:1)  (cytosol)
   Genes: g.26645.CDS.600 or g.26645.CDS.2185

43. Lysophospholipase L1 (2-acylglycerophosphotidate, n-C14:1)
   1-tetradec-7-enoyl-sn-glycerol 3-phosphate + Water -> Glycerol 3-phosphate + proton + tetradecenoate (n-C14:1)  (cytosol)
   Genes: g.26645.CDS.2974

44. glycerol-3-phosphate acyltransferase (C16:0), EC 2.3.1.15
   Glycerol 3-phosphate + Palmitoyl-ACP (n-C16:0ACP) -> 1-hexadecanoyl-sn-glycerol 3-phosphate + acyl carrier protein  (cytosol)
   Genes: g.26645.CDS.3327 and g.26645.CDS.1736

45. palmitoyl-1-acylglycerol-3-phosphate O-acyltransferase
   1-hexadecanoyl-sn-glycerol 3-phosphate + Palmitoyl-CoA (n-C16:0CoA) -> Coenzyme A + 1,2-dihexadecanoyl-sn-glycerol 3-phosphate  (cytosol)
   Genes: g.26645.CDS.258

46. CDP-diacylglycerol synthetase (n-C16:0), EC 2.7.7.41
   CTP + proton + 1,2-dihexadecanoyl-sn-glycerol 3-phosphate -> CDP-1,2-dihexadecanoylglycerol + Diphosphate  (cytosol)
   Genes: g.26645.CDS.3275

47. Phosphatidylglycerol synthase (n-C16:0), EC 2.7.8.5
   CDP-1,2-dihexadecanoylglycerol + Glycerol 3-phosphate -> CMP + proton + Phosphatidylglycerophosphate (dihexadecanoyl, n-C16:0)  (cytosol)
   Genes: g.26645.CDS.2185 or g.26645.CDS.600

48. 1-hexadecanoyl-sn-glycerol 3-phosphate O-acyltransferase (n-C16:0), EC 2.3.1.51
   1-hexadecanoyl-sn-glycerol 3-phosphate + Palmitoyl-ACP (n-C16:0ACP) -> acyl carrier protein + 1,2-dihexadecanoyl-sn-glycerol 3-phosphate  (cytosol)
   Genes: g.26645.CDS.258

49. Lysophospholipase L1 (2-acylglycerophosphotidate, n-C16:0)
   1-hexadecanoyl-sn-glycerol 3-phosphate + Water -> Glycerol 3-phosphate + proton + Hexadecanoate (n-C16:0)  (cytosol)
   Genes: g.26645.CDS.2974

50. glycerol-3-phosphate acyltransferase (C16:1), EC 2.3.1.15
   Glycerol 3-phosphate + cis-hexadec-9-enoyl-[acyl-carrier protein] (n-C16:1) -> 1-hexadec-9-enoyl-sn-glycerol 3-phosphate + acyl carrier protein  (cytosol)
   Genes: g.26645.CDS.3327 and g.26645.CDS.1736

51. 1-hexadec-7-enoyl-sn-glycerol 3-phosphate O-acyltransferase (n-C16:1), EC 2.3.1.51
   1-hexadec-9-enoyl-sn-glycerol 3-phosphate + cis-hexadec-9-enoyl-[acyl-carrier protein] (n-C16:1) -> acyl carrier protein + 1,2-dihexadec-9-enoyl-sn-glycerol 3-phosphate  (cytosol)
   Genes: g.26645.CDS.258

52. CDP-diacylglycerol synthetase (n-C16:1), EC 2.7.7.41
   CTP + proton + 1,2-dihexadec-9-enoyl-sn-glycerol 3-phosphate -> CDP-1,2-dihexadec-9-enoylglycerol + Diphosphate  (cytosol)
   Genes: g.26645.CDS.3275

53. Phosphatidylglycerol synthase (n-C16:1), EC 2.7.8.5
   CDP-1,2-dihexadec-9-enoylglycerol + Glycerol 3-phosphate -> CMP + proton + Phosphatidylglycerophosphate (dihexadec-9-enoyl, n-C16:1)  (cytosol)
   Genes: g.26645.CDS.600 or g.26645.CDS.2185

54. Lysophospholipase L1 (2-acylglycerophosphotidate, n-C16:1)
   1-hexadec-9-enoyl-sn-glycerol 3-phosphate + Water -> Glycerol 3-phosphate + proton + Hexadecenoate (n-C16:1)  (cytosol)
   Genes: g.26645.CDS.2974

55. glycerol-3-phosphate acyltransferase (C18:0), EC 2.3.1.15
   Glycerol 3-phosphate + Octadecanoyl-ACP (n-C18:0ACP) -> 1-octadecanoyl-sn-glycerol 3-phosphate + acyl carrier protein  (cytosol)
   Genes: g.26645.CDS.1736 and g.26645.CDS.3327

56. 1-octadecanoyl-sn-glycerol 3-phosphate O-acyltransferase (n-C18:0), EC 2.3.1.51
   1-octadecanoyl-sn-glycerol 3-phosphate + Octadecanoyl-ACP (n-C18:0ACP) -> acyl carrier protein + 1,2-dioctadecanoyl-sn-glycerol 3-phosphate  (cytosol)
   Genes: g.26645.CDS.258

57. Lysophospholipase L1 (2-acylglycerophosphotidate, n-C18:0)
   1-octadecanoyl-sn-glycerol 3-phosphate + Water -> Glycerol 3-phosphate + proton + octadecanoate (n-C18:0)  (cytosol)
   Genes: g.26645.CDS.2974

58. glycerol-3-phosphate acyltransferase (C18:1), EC 2.3.1.15
   Glycerol 3-phosphate + cis-octadec-11-enoyl-[acyl-carrier protein] (n-C18:1) -> 1-octadec-11-enoyl-sn-glycerol 3-phosphate + acyl carrier protein  (cytosol)
   Genes: g.26645.CDS.1736 and g.26645.CDS.3327

59. 1-octadec-7-enoyl-sn-glycerol 3-phosphate O-acyltransferase (n-C18:1), EC 2.3.1.51
   1-octadec-11-enoyl-sn-glycerol 3-phosphate + cis-octadec-11-enoyl-[acyl-carrier protein] (n-C18:1) -> acyl carrier protein + 1,2-dioctadec-11-enoyl-sn-glycerol 3-phosphate  (cytosol)
   Genes: g.26645.CDS.258

60. CDP-diacylglycerol synthetase (n-C18:1), EC 2.7.7.41
   CTP + proton + 1,2-dioctadec-11-enoyl-sn-glycerol 3-phosphate -> CDP-1,2-dioctadec-11-enoylglycerol + Diphosphate  (cytosol)
   Genes: g.26645.CDS.3275

61. Phosphatidylglycerol synthase (n-C18:1), EC 2.7.8.5
   CDP-1,2-dioctadec-11-enoylglycerol + Glycerol 3-phosphate -> CMP + proton + Phosphatidylglycerophosphate (dioctadec-11-enoyl, n-C18:1)  (cytosol)
   Genes: g.26645.CDS.2185 or g.26645.CDS.600

62. Lysophospholipase L1 (2-acylglycerophosphotidate, n-C18:1)
   1-octadec-11-enoyl-sn-glycerol 3-phosphate + Water -> Glycerol 3-phosphate + proton + octadecenoate (n-C18:1)  (cytosol)
   Genes: g.26645.CDS.2974

63. anteisopentadecanoyl-glycerol-3-phosphate O-acyltransferase
   fa4coa,Anteiso-C15:0 CoA Anteisopentadecanoyl-CoA + Glycerol 3-phosphate + proton -> 1-anteisopentadecanoyl-sn-glycerol 3-phosphate (12-methyl-tetradecanoyl, anteiso-C15) + Coenzyme A  (cytosol)
   Genes: g.26645.CDS.1736 and g.26645.CDS.3327

64. anteisopentadecanoyl-1-acylglycerol-3-phosphate O-acyltransferase
   1-anteisopentadecanoyl-sn-glycerol 3-phosphate (12-methyl-tetradecanoyl, anteiso-C15) + fa4coa,Anteiso-C15:0 CoA Anteisopentadecanoyl-CoA -> Coenzyme A + proton + 1,2-dianteisopentadecanoyl-sn-glycerol 3-phosphate (12-methyl-tetradecanoyl, anteiso-C15)  (cytosol)
   Genes: g.26645.CDS.258

65. anteisopentadecanoyl-phosphatidate cytidylyltransferase
   CTP + proton + 1,2-dianteisopentadecanoyl-sn-glycerol 3-phosphate (12-methyl-tetradecanoyl, anteiso-C15) -> CDP-1,2-dianteisopentadecanoylglycerol (12-methyl-tetradecanoyl, anteiso-C15) + Diphosphate  (cytosol)
   Genes: g.26645.CDS.3275

66. anteisopentadecanoyl-CDPdiacylglycerolsn-glycerol-3-phosphate 3-phosphatidyltransferase
   CDP-1,2-dianteisopentadecanoylglycerol (12-methyl-tetradecanoyl, anteiso-C15) + Glycerol 3-phosphate -> CMP + proton + Phosphatidylglycerophosphate (12-methyl-tetradecanoyl, anteiso-C15)  (cytosol)
   Genes: g.26645.CDS.600 or g.26645.CDS.2185

67. anteisoheptadecanoyl-glycerol-3-phosphate O-acyltransferase
   fa12coa,Anteiso-C17:0 CoA Anteisoheptadecanoyl-CoA + Glycerol 3-phosphate -> 1-anteisoheptadecanoyl-sn-glycerol 3-phosphate (14-methyl-hexadecanoyl, anteiso-C17) + Coenzyme A  (cytosol)
   Genes: g.26645.CDS.1736 and g.26645.CDS.3327

68. anteisoheptadecanoyl-1-acylglycerol-3-phosphate O-acyltransferase
   1-anteisoheptadecanoyl-sn-glycerol 3-phosphate (14-methyl-hexadecanoyl, anteiso-C17) + fa12coa,Anteiso-C17:0 CoA Anteisoheptadecanoyl-CoA -> Coenzyme A + 1,2-dianteisoheptadecanoyl-sn-glycerol 3-phosphate (14-methyl-hexadecanoyl, anteiso-C17)  (cytosol)
   Genes: g.26645.CDS.258

69. anteisoheptadecanoyl-phosphatidate cytidylyltransferase
   CTP + proton + 1,2-dianteisoheptadecanoyl-sn-glycerol 3-phosphate (14-methyl-hexadecanoyl, anteiso-C17) -> CDP-1,2-dianteisoheptadecanoylglycerol (14-methyl-hexadecanoyl, anteiso-C17) + Diphosphate  (cytosol)
   Genes: g.26645.CDS.3275

70. anteisoheptadecanoyl-CDPdiacylglycerolsn-glycerol-3-phosphate 3-phosphatidyltransferase
   CDP-1,2-dianteisoheptadecanoylglycerol (14-methyl-hexadecanoyl, anteiso-C17) + Glycerol 3-phosphate -> CMP + proton + Phosphatidylglycerophosphate (14-methyl-hexadecanoyl, anteiso-C17)  (cytosol)
   Genes: g.26645.CDS.600 or g.26645.CDS.2185

71. anteisoheptadecanoyl-Phosphatidylglycerophosphate phosphohydrolase
   Water + Phosphatidylglycerophosphate (14-methyl-hexadecanoyl, anteiso-C17) -> Phosphatidylglycerol (14-methyl-hexadecanoyl, anteiso-C17) + hydrogenphosphate  (cytosol)
   Genes: unknown gene

72. anteisoheptadecanoyl-CDPdiacylglycerol-serine O-phosphatidyltransferase
   CDP-1,2-dianteisoheptadecanoylglycerol (14-methyl-hexadecanoyl, anteiso-C17) + L-serine -> CMP + proton + Phosphatidylserine (14-methyl-hexadecanoyl, anteiso-C17)  (cytosol)
   Genes: unknown gene

73. anteisoheptadecanoyl-phosphatidylserine decarboxylase
   proton + Phosphatidylserine (14-methyl-hexadecanoyl, anteiso-C17) -> carbon dioxide + Phosphatidylethanolamine (14-methyl-hexadecanoyl, anteiso-C17)  (cytosol)
   Genes: unknown gene

74. anteisoheptadecanoyl-phosphatidic acid phosphatase
   Water + 1,2-dianteisoheptadecanoyl-sn-glycerol 3-phosphate (14-methyl-hexadecanoyl, anteiso-C17) -> 1,2-Dianteisoheptadecanoyl-sn-glycerol + hydrogenphosphate  (cytosol)

75. anteisoheptadecanoyl-UDP-glucosyltransferase (monoglucosyl)
   1,2-Dianteisoheptadecanoyl-sn-glycerol + UDPglucose <-> proton + Monoglucosyl-1,2 dianteisoheptadecanoylglycerol + UDP  (cytosol)
   Genes: g.26645.CDS.1626

76. anteisoheptadecanoyl-UDP-glucosyltransferase (diglucosyl)
   Monoglucosyl-1,2 dianteisoheptadecanoylglycerol + UDPglucose <-> Diglucosyl-1,2 dianteisoheptadecanoylglycerol + proton + UDP  (cytosol)
   Genes: g.26645.CDS.1626

77. isotetradecanoyl-glycerol-3-phosphate O-acyltransferase
   Glycerol 3-phosphate + proton + fa1coa,Iso-C14:0 CoA Isotetradecanoyl-CoA -> 1-isotetradecanoyl-sn-glycerol 3-phosphate (12-methyl-tridecanoyl, iso-C14) + Coenzyme A  (cytosol)
   Genes: g.26645.CDS.3327 and g.26645.CDS.1736

78. isotetradecanoyl-1-acylglycerol-3-phosphate O-acyltransferase
   1-isotetradecanoyl-sn-glycerol 3-phosphate (12-methyl-tridecanoyl, iso-C14) + fa1coa,Iso-C14:0 CoA Isotetradecanoyl-CoA -> Coenzyme A + proton + 1,2-diisotetradecanoyl-sn-glycerol 3-phosphate (12-methyl-tridecanoyl, iso-C14)  (cytosol)
   Genes: g.26645.CDS.258

79. isotetradecanoyl-phosphatidate cytidylyltransferase
   CTP + proton + 1,2-diisotetradecanoyl-sn-glycerol 3-phosphate (12-methyl-tridecanoyl, iso-C14) -> CDP-1,2-diisotetradecanoylglycerol (12-methyl-tridecanoyl, iso-C14) + Diphosphate  (cytosol)
   Genes: g.26645.CDS.3275

80. isotetradecanoyl-CDPdiacylglycerolsn-glycerol-3-phosphate 3-phosphatidyltransferase
   CDP-1,2-diisotetradecanoylglycerol (12-methyl-tridecanoyl, iso-C14) + Glycerol 3-phosphate -> CMP + proton + Phosphatidylglycerophosphate (12-methyltridecanoyl, iso-C14)  (cytosol)
   Genes: g.26645.CDS.2185 or g.26645.CDS.600

81. isopentadecanoyl-glycerol-3-phosphate O-acyltransferase
   Glycerol 3-phosphate + proton + fa3coa,Iso-C15:0 CoA Isopentadecanoyl-CoA -> 1-isopentadecanoyl-sn-glycerol 3-phosphate (13-methyl-tetradecanoyl, iso-C15) + Coenzyme A  (cytosol)
   Genes: g.26645.CDS.3327 and g.26645.CDS.1736

82. isopentadecanoyl-1-acylglycerol-3-phosphate O-acyltransferase
   1-isopentadecanoyl-sn-glycerol 3-phosphate (13-methyl-tetradecanoyl, iso-C15) + fa3coa,Iso-C15:0 CoA Isopentadecanoyl-CoA -> Coenzyme A + proton + 1,2-diisopentadecanoyl-sn-glycerol 3-phosphate (13-methyl-tetradecanoyl, iso-C15)  (cytosol)
   Genes: g.26645.CDS.258

83. isopentadecanoyl-phosphatidate cytidylyltransferase
   CTP + proton + 1,2-diisopentadecanoyl-sn-glycerol 3-phosphate (13-methyl-tetradecanoyl, iso-C15) -> CDP-1,2-diisopentadecanoylglycerol (13-methyl-tetradecanoyl, iso-C15) + Diphosphate  (cytosol)
   Genes: g.26645.CDS.3275

84. isopentadecanoyl-CDPdiacylglycerolsn-glycerol-3-phosphate 3-phosphatidyltransferase
   CDP-1,2-diisopentadecanoylglycerol (13-methyl-tetradecanoyl, iso-C15) + Glycerol 3-phosphate -> CMP + proton + Phosphatidylglycerophosphate (13-methyltetradecanoyl, iso-C15)  (cytosol)
   Genes: g.26645.CDS.600 or g.26645.CDS.2185

85. isohexadecanoyl-glycerol-3-phosphate O-acyltransferase
   Glycerol 3-phosphate + proton + fa6coa,Iso-C16:0 CoA Isohexadecanoyl-CoA -> 1-isohexadecanoyl-sn-glycerol 3-phosphate (14-methyl-pentadecanoyl, iso-C16) + Coenzyme A  (cytosol)
   Genes: g.26645.CDS.3327 and g.26645.CDS.1736

86. isohexadecanoyl-1-acylglycerol-3-phosphate O-acyltransferase
   1-isohexadecanoyl-sn-glycerol 3-phosphate (14-methyl-pentadecanoyl, iso-C16) + fa6coa,Iso-C16:0 CoA Isohexadecanoyl-CoA -> Coenzyme A + proton + 1,2-diisohexadecanoyl-sn-glycerol 3-phosphate (14-methyl-pentadecanoyl, iso-C16)  (cytosol)
   Genes: g.26645.CDS.258

87. isohexadecanoyl-phosphatidate cytidylyltransferase
   CTP + proton + 1,2-diisohexadecanoyl-sn-glycerol 3-phosphate (14-methyl-pentadecanoyl, iso-C16) -> CDP-1,2-diisohexadecanoylglycerol (14-methyl-pentadecanoyl, iso-C16) + Diphosphate  (cytosol)
   Genes: g.26645.CDS.3275

88. isohexadecanoyl-CDPdiacylglycerolsn-glycerol-3-phosphate 3-phosphatidyltransferase
   CDP-1,2-diisohexadecanoylglycerol (14-methyl-pentadecanoyl, iso-C16) + Glycerol 3-phosphate -> CMP + proton + Phosphatidylglycerophosphate (14-methylpentadecanoyl, iso-C16)  (cytosol)
   Genes: g.26645.CDS.600 or g.26645.CDS.2185

89. isoheptadecanoyl-glycerol-3-phosphate O-acyltransferase
   Glycerol 3-phosphate + fa11coa, Iso-C17:0 CoA Isoheptadecanoyl-CoA -> 1-isoheptadecanoyl-sn-glycerol 3-phosphate (15-methyl-hexadecanoyl, iso-C17) + Coenzyme A  (cytosol)
   Genes: g.26645.CDS.3327 and g.26645.CDS.1736

90. isoheptadecanoyl-1-acylglycerol-3-phosphate O-acyltransferase
   1-isoheptadecanoyl-sn-glycerol 3-phosphate (15-methyl-hexadecanoyl, iso-C17) + fa11coa, Iso-C17:0 CoA Isoheptadecanoyl-CoA -> Coenzyme A + 1,2-diisoheptadecanoyl-sn-glycerol 3-phosphate (15-methyl-hexadecanoyl, iso-C17)  (cytosol)
   Genes: g.26645.CDS.258

91. isoheptadecanoyl-phosphatidate cytidylyltransferase
   CTP + proton + 1,2-diisoheptadecanoyl-sn-glycerol 3-phosphate (15-methyl-hexadecanoyl, iso-C17) -> CDP-1,2-diisoheptadecanoylglycerol (15-methyl-hexadecanoyl, iso-C17) + Diphosphate  (cytosol)
   Genes: g.26645.CDS.3275

92. isoheptadecanoyl-CDPdiacylglycerolsn-glycerol-3-phosphate 3-phosphatidyltransferase
   CDP-1,2-diisoheptadecanoylglycerol (15-methyl-hexadecanoyl, iso-C17) + Glycerol 3-phosphate -> CMP + proton + Phosphatidylglycerophosphate (15-methyl-hexadecanoyl, iso-C17)  (cytosol)
   Genes: g.26645.CDS.600 or g.26645.CDS.2185

93. isoheptadecanoyl-Phosphatidylglycerophosphate phosphohydrolase
   Water + Phosphatidylglycerophosphate (15-methyl-hexadecanoyl, iso-C17) -> Phosphatidylglycerol (15-methyl-hexadecanoyl, iso-C17) + hydrogenphosphate  (cytosol)
   Genes: unknown gene

94. isoheptadecanoyl-CDPdiacylglycerol-serine O-phosphatidyltransferase
   CDP-1,2-diisoheptadecanoylglycerol (15-methyl-hexadecanoyl, iso-C17) + L-serine -> CMP + proton + Phosphatidylserine (15-methyl-hexadecanoyl, iso-C17)  (cytosol)
   Genes: unknown gene

95. isoheptadecanoyl-phosphatidylserine decarboxylase
   proton + Phosphatidylserine (15-methyl-hexadecanoyl, iso-C17) -> carbon dioxide + Phosphatidylethanolamine (15-methyl-hexadecanoyl, iso-C17)  (cytosol)
   Genes: unknown gene

96. isoheptadecanoyl-phosphatidic acid phosphatase
   Water + 1,2-diisoheptadecanoyl-sn-glycerol 3-phosphate (15-methyl-hexadecanoyl, iso-C17) -> 1,2-Diisoheptadecanoyl-sn-glycerol + hydrogenphosphate  (cytosol)
   Genes: unknown gene

97. glycerol-3-phosphate cytidylyltransferase, EC 2.7.7.39
   CTP + Glycerol 3-phosphate + proton -> CDPglycerol + Diphosphate  (cytosol)
   Genes: unknown gene

98. Glycerol-3-Phosphate Dehydrogenase (NAD), EC 1.1.1.8, 1.1.1.94
   Glycerol 3-phosphate + Nicotinamide adenine dinucleotide <-> Dihydroxyacetone phosphate + proton + Nicotinamide adenine dinucleotide - reduced  (cytosol)
   Genes: g.26645.CDS.1105 or g.26645.CDS.1105

99. Alkaline Phosphatase, EC 3.1.3, 3.1.3.1, 3.1.3.2
   Dihydroxyacetone phosphate + Water -> glycerone + hydrogenphosphate  (cytosol)
   Genes: g.26645.CDS.3212

100. glycerol-3-phosphate dehydrogenase (NADP), EC 1.1.1.94
   Glycerol 3-phosphate + Nicotinamide adenine dinucleotide phosphate <-> Dihydroxyacetone phosphate + proton + Nicotinamide adenine dinucleotide phosphate - reduced  (cytosol)
   Genes: g.26645.CDS.1105 or g.26645.CDS.1105

101. glycerol 3 phosphate dehydrogenase FAD
   Flavin adenine dinucleotide oxidized + Glycerol 3-phosphate <-> Dihydroxyacetone phosphate + Flavin adenine dinucleotide reduced  (cytosol)
   Genes: g.26645.CDS.1649 or g.26645.CDS.3073

102. Phosphatidylserine syntase (n-C18:0), EC 2.7.8.8
   CDP-1,2-dioctadecanoylglycerol + L-serine -> CMP + proton + phosphatidylserine (dioctadecanoyl, n-C18:0)  (cytosol)
   Genes: unknown gene

103. Phosphatidylserine decarboxylase (n-C18:0), EC 4.1.1.65
   proton + phosphatidylserine (dioctadecanoyl, n-C18:0) -> carbon dioxide + phosphatidylethanolamine (dioctadecanoyl, n-C18:0)  (cytosol)
   Genes: unknown gene

104. anteisopentadecanoyl-UDP-glucosyltransferase (monoglucosyl)
   1,2-Dianteisopentadecanoyl-sn-glycerol + UDPglucose <-> proton + Monoglucosyl-1,2 dianteisopentadecanoylglycerol + UDP  (cytosol)
   Genes: g.26645.CDS.1626

105. anteisopentadecanoyl-UDP-glucosyltransferase (diglucosyl)
   Monoglucosyl-1,2 dianteisopentadecanoylglycerol + UDPglucose <-> Diglucosyl-1,2 dianteisopentadecanoylglycerol + proton + UDP  (cytosol)
   Genes: g.26645.CDS.1626

106. Lysophospholipase L1 (2-acylglycerophosphoethanolamine, n-C12:0)
   1-Acyl-sn-glycero-3-phosphoethanolamine (n-C12:0) + Water -> laurate + sn-Glycero-3-phosphoethanolamine + proton  (cytosol)
   Genes: g.26645.CDS.2974

107. Lysophospholipase L1 (2-acylglycerophosphoethanolamine, n-C14:0)
   1-Acyl-sn-glycero-3-phosphoethanolamine (n-C14:0) + Water -> sn-Glycero-3-phosphoethanolamine + proton + tetradecanoate (n-C14:0)  (cytosol)
   Genes: g.26645.CDS.2974

108. Lysophospholipase L1 (2-acylglycerophosphoethanolamine, n-C14:1)
   1-Acyl-sn-glycero-3-phosphoethanolamine (n-C14:1) + Water -> sn-Glycero-3-phosphoethanolamine + proton + tetradecenoate (n-C14:1)  (cytosol)
   Genes: g.26645.CDS.2974

109. Lysophospholipase L1 (2-acylglycerophosphoethanolamine, n-C16:0)
   1-Acyl-sn-glycero-3-phosphoethanolamine (n-C16:0) + Water -> sn-Glycero-3-phosphoethanolamine + proton + Hexadecanoate (n-C16:0)  (cytosol)
   Genes: g.26645.CDS.2974

110. Lysophospholipase L1 (2-acylglycerophosphoethanolamine, n-C16:1)
   1-Acyl-sn-glycero-3-phosphoethanolamine (n-C16:1) + Water -> sn-Glycero-3-phosphoethanolamine + proton + Hexadecenoate (n-C16:1)  (cytosol)
   Genes: g.26645.CDS.2974

111. Lysophospholipase L1 (2-acylglycerophosphoethanolamine, n-C18:0)
   1-Acyl-sn-glycero-3-phosphoethanolamine (n-C18:0) + Water -> sn-Glycero-3-phosphoethanolamine + proton + octadecanoate (n-C18:0)  (cytosol)
   Genes: g.26645.CDS.2974

112. Lysophospholipase L1 (2-acylglycerophosphoethanolamine, n-C18:1)
   1-Acyl-sn-glycero-3-phosphoethanolamine (n-C18:1) + Water -> sn-Glycero-3-phosphoethanolamine + proton + octadecenoate (n-C18:1)  (cytosol)
   Genes: g.26645.CDS.2974

113. Lysophospholipase L1 (2-acylglycerophosphoglycerol, n-C12:0)
   1-Acyl-sn-glycero-3-phosphoglycerol (n-C12:0) + Water -> laurate + Glycerophosphoglycerol + proton  (cytosol)
   Genes: g.26645.CDS.2974

114. Lysophospholipase L1 (2-acylglycerophosphoglycerol, n-C14:0)
   1-Acyl-sn-glycero-3-phosphoglycerol (n-C14:0) + Water -> Glycerophosphoglycerol + proton + tetradecanoate (n-C14:0)  (cytosol)
   Genes: g.26645.CDS.2974

115. Lysophospholipase L1 (2-acylglycerophosphoglycerol, n-C14:1)
   1-Acyl-sn-glycero-3-phosphoglycerol (n-C14:1) + Water -> Glycerophosphoglycerol + proton + tetradecenoate (n-C14:1)  (cytosol)
   Genes: g.26645.CDS.2974

116. Lysophospholipase L1 (2-acylglycerophosphoglycerol, n-C16:0)
   1-Acyl-sn-glycero-3-phosphoglycerol (n-C16:0) + Water -> Glycerophosphoglycerol + proton + Hexadecanoate (n-C16:0)  (cytosol)
   Genes: g.26645.CDS.2974

117. Lysophospholipase L1 (2-acylglycerophosphoglycerol, n-C16:1)
   1-Acyl-sn-glycero-3-phosphoglycerol (n-C16:1) + Water -> Glycerophosphoglycerol + proton + Hexadecenoate (n-C16:1)  (cytosol)
   Genes: g.26645.CDS.2974

118. Lysophospholipase L1 (2-acylglycerophosphoglycerol, n-C18:0)
   1-Acyl-sn-glycero-3-phosphoglycerol (n-C18:0) + Water -> Glycerophosphoglycerol + proton + octadecanoate (n-C18:0)  (cytosol)
   Genes: g.26645.CDS.2974

119. Lysophospholipase L1 (2-acylglycerophosphoglycerol, n-C18:1)
   1-Acyl-sn-glycero-3-phosphoglycerol (n-C18:1) + Water -> Glycerophosphoglycerol + proton + octadecenoate (n-C18:1)  (cytosol)
   Genes: g.26645.CDS.2974

120. Lysophospholipase L2 (2-acylglycerophosphotidate, n-C12:0), EC 3.1.1.5
   2-dodecanoyl-sn-glycerol 3-phosphate + Water -> laurate + Glycerol 3-phosphate + 2 proton  (cytosol)
   Genes: g.26645.CDS.2974

121. Lysophospholipase L2 (2-acylglycerophosphotidate, n-C14:0), EC 3.1.1.5
   2-tetradecanoyl-sn-glycerol 3-phosphate + Water -> Glycerol 3-phosphate + 2 proton + tetradecanoate (n-C14:0)  (cytosol)
   Genes: g.26645.CDS.2974

122. Lysophospholipase L2 (2-acylglycerophosphotidate, n-C14:1), EC 3.1.1.5
   2-tetradec-7-enoyl-sn-glycerol 3-phosphate + Water -> Glycerol 3-phosphate + 2 proton + tetradecenoate (n-C14:1)  (cytosol)
   Genes: g.26645.CDS.2974

123. Lysophospholipase L2 (2-acylglycerophosphotidate, n-C16:0), EC 3.1.1.5
   2-hexadecanoyl-sn-glycerol 3-phosphate + Water -> Glycerol 3-phosphate + 2 proton + Hexadecanoate (n-C16:0)  (cytosol)
   Genes: g.26645.CDS.2974

124. Lysophospholipase L2 (2-acylglycerophosphotidate, n-C16:1)
   2-hexadec-9-enoyl-sn-glycerol 3-phosphate + Water -> Glycerol 3-phosphate + 2 proton + Hexadecenoate (n-C16:1)  (cytosol)
   Genes: g.26645.CDS.2974

125. Lysophospholipase L2 (2-acylglycerophosphotidate, n-C18:0), EC 3.1.1.5
   2-octadecanoyl-sn-glycerol 3-phosphate + Water -> Glycerol 3-phosphate + 2 proton + octadecanoate (n-C18:0)  (cytosol)
   Genes: g.26645.CDS.2974

126. Lysophospholipase L2 (2-acylglycerophosphotidate, n-C18:1)
   2-octadec-11-enoyl-sn-glycerol 3-phosphate + Water -> Glycerol 3-phosphate + 2 proton + octadecenoate (n-C18:1)  (cytosol)
   Genes: g.26645.CDS.2974

127. Lysophospholipase L2 (2-acylglycerophosphoethanolamine, n-C12:0)
   2-Acyl-sn-glycero-3-phosphoethanolamine (n-C12:0) + Water -> laurate + sn-Glycero-3-phosphoethanolamine + proton  (cytosol)
   Genes: g.26645.CDS.2974

128. Lysophospholipase L2 (2-acylglycerophosphoethanolamine, n-C14:0)
   2-Acyl-sn-glycero-3-phosphoethanolamine (n-C14:0) + Water -> sn-Glycero-3-phosphoethanolamine + proton + tetradecanoate (n-C14:0)  (cytosol)
   Genes: g.26645.CDS.2974

129. Lysophospholipase L2 (2-acylglycerophosphoethanolamine, n-C14:1)
   2-Acyl-sn-glycero-3-phosphoethanolamine (n-C14:1) + Water -> sn-Glycero-3-phosphoethanolamine + proton + tetradecenoate (n-C14:1)  (cytosol)
   Genes: g.26645.CDS.2974

130. Lysophospholipase L2 (2-acylglycerophosphoethanolamine, n-C16:0), EC 3.1.1.5
   2-Acyl-sn-glycero-3-phosphoethanolamine (n-C16:0) + Water -> sn-Glycero-3-phosphoethanolamine + proton + Hexadecanoate (n-C16:0)  (cytosol)
   Genes: g.26645.CDS.2974

131. Lysophospholipase L2 (2-acylglycerophosphoethanolamine, n-C16:1)
   2-Acyl-sn-glycero-3-phosphoethanolamine (n-C16:1) + Water -> sn-Glycero-3-phosphoethanolamine + proton + Hexadecenoate (n-C16:1)  (cytosol)
   Genes: g.26645.CDS.2974

132. Lysophospholipase L2 (2-acylglycerophosphoethanolamine, n-C18:0), EC 3.1.1.5
   2-Acyl-sn-glycero-3-phosphoethanolamine (n-C18:0) + Water -> sn-Glycero-3-phosphoethanolamine + proton + octadecanoate (n-C18:0)  (cytosol)
   Genes: g.26645.CDS.2974

133. Lysophospholipase L2 (2-acylglycerophosphoethanolamine, n-C18:1)
   2-Acyl-sn-glycero-3-phosphoethanolamine (n-C18:1) + Water -> sn-Glycero-3-phosphoethanolamine + proton + octadecenoate (n-C18:1)  (cytosol)
   Genes: g.26645.CDS.2974

134. Lysophospholipase L2 (2-acylglycerophosphoglycerol, n-C12:0)
   2-Acyl-sn-glycero-3-phosphoglycerol (n-C12:0) + Water -> laurate + Glycerophosphoglycerol + proton  (cytosol)
   Genes: g.26645.CDS.2974

135. Lysophospholipase L2 (2-acylglycerophosphoglycerol, n-C14:0)
   2-Acyl-sn-glycero-3-phosphoglycerol (n-C14:0) + Water -> Glycerophosphoglycerol + proton + tetradecanoate (n-C14:0)  (cytosol)
   Genes: g.26645.CDS.2974

136. Lysophospholipase L2 (2-acylglycerophosphoglycerol, n-C14:1)
   2-Acyl-sn-glycero-3-phosphoglycerol (n-C14:1) + Water -> Glycerophosphoglycerol + proton + tetradecenoate (n-C14:1)  (cytosol)
   Genes: g.26645.CDS.2974

137. Lysophospholipase L2 (2-acylglycerophosphoglycerol, n-C16:0)
   2-Acyl-sn-glycero-3-phosphoglycerol (n-C16:0) + Water -> Glycerophosphoglycerol + proton + Hexadecanoate (n-C16:0)  (cytosol)
   Genes: g.26645.CDS.2974

138. Lysophospholipase L2 (2-acylglycerophosphoglycerol, n-C16:1)
   2-Acyl-sn-glycero-3-phosphoglycerol (n-C16:1) + Water -> Glycerophosphoglycerol + proton + Hexadecenoate (n-C16:1)  (cytosol)
   Genes: g.26645.CDS.2974

139. Lysophospholipase L2 (2-acylglycerophosphoglycerol, n-C18:0)
   2-Acyl-sn-glycero-3-phosphoglycerol (n-C18:0) + Water -> Glycerophosphoglycerol + proton + octadecanoate (n-C18:0)  (cytosol)
   Genes: g.26645.CDS.2974

140. Lysophospholipase L2 (2-acylglycerophosphoglycerol, n-C18:1)
   2-Acyl-sn-glycero-3-phosphoglycerol (n-C18:1) + Water -> Glycerophosphoglycerol + proton + octadecenoate (n-C18:1)  (cytosol)
   Genes: g.26645.CDS.2974

Subsystem: Glycerophospholipid metabolism